Methylglyoxal Metabolism in an organism or community that the file does not name
Subsystem of iSlop (maureencarey/paradigm), a genome-scale metabolic model of an organism or community that the file does not name. It holds 3 reactions and 1 gene.
The model file names no subsystems; reactions are grouped by the subsystem or pathway that their identifiers have in BiGG, VMH, KEGG or MetaCyc, so a group may be only a fragment of its pathway.

1. L-Lactaldehyde:NADP+ 1-oxidoreductase, EC 1.2.1.49, 1.1.1.283
   H+ + Methylglyoxal + NADPH => L-Lactaldehyde + NADP+  (cytoplasm)

2. Hydroxyacylglutathione hydrolase, EC 3.1.2.6
   H2O + (R)-S-Lactoylglutathione => Reduced glutathione + H+ + D-Lactate  (cytoplasm)
   Genes: SLOPH_452

3. Aldose reductase (methylglyoxal), EC 1.1.1.-
   H+ + Methylglyoxal + NADPH => Acetol cytosol + NADP+  (cytoplasm)